# Metabolic pathways - Klebsiella pneumoniae 30660/NJST258_1 (part 8 of 11)
KEGG pathway kpa01100
Organism: Klebsiella pneumoniae 30660/NJST258_1 (Prokaryotes > Bacteria > Enterobacteria > Klebsiella)
Genes are placed on KEGG's reference pathway by orthology. The organism may not use every step.

Further reactions
  L-Threonine <=> L-Threonine O-3-phosphate. L-Threonine + ATP <=> L-Threonine O-3-phosphate + ADP (R06531, EC 2.7.1.177). Catalysed by L-threonine kinase: KPNJ1_01021.
  L-Threonine O-3-phosphate <=> D-1-Aminopropan-2-ol O-phosphate. L-Threonine O-3-phosphate <=> D-1-Aminopropan-2-ol O-phosphate + CO2 (R06530, EC 4.1.1.81). Catalysed by threonine-phosphate decarboxylase: KPNJ1_01020.
  2-Oxoglutarate <=> Succinyl-CoA. 2-Oxoglutarate + CoA + NAD+ <=> Succinyl-CoA + CO2 + NADH + H+ (R08549, EC 1.2.1.105). Catalysed by 2-oxoglutarate dehydrogenase E1 component: KPNJ1_03848; dihydrolipoyl dehydrogenase: KPNJ1_04452, KPNJ1_04611; 2-oxoglutarate dehydrogenase E2 component (dihydrolipoamide succinyltransferase): KPNJ1_03847.
  D-Glutamate <=> D-Glutamine. D-Glutamine + H2O <=> D-Glutamate + Ammonia (R01579, EC 3.5.1.2). Catalysed by glutaminase: KPNJ1_02858.
  Succinate semialdehyde <=> 2,4-Dihydroxyhept-2-enedioate. Succinate semialdehyde + Pyruvate <=> 2,4-Dihydroxyhept-2-enedioate (R01647, EC 4.1.2.52). Catalysed by 4-hydroxy-2-oxoheptanedioate aldolase: KPNJ1_04829.
  2-Hydroxy-2,4-pentadienoate <=> 2-Hydroxy-6-oxonona-2,4-diene-1,9-dioate. 2-Hydroxy-2,4-pentadienoate + Succinate <=> 2-Hydroxy-6-oxonona-2,4-diene-1,9-dioate + H2O (R02603, EC 3.7.1.14). Catalysed by 2-hydroxy-6-oxonona-2,4-dienedioate hydrolase: KPNJ1_02342.
  2-Methylprop-2-enoyl-CoA <=> (S)-3-Hydroxyisobutyryl-CoA. 2-Methylprop-2-enoyl-CoA + H2O <=> (S)-3-Hydroxyisobutyryl-CoA (R04224, EC 4.2.1.17). Catalysed by enoyl-CoA hydratase: KPNJ1_03023; 3-hydroxyacyl-CoA dehydrogenase / enoyl-CoA hydratase / 3-hydroxybutyryl-CoA epimerase: KPNJ1_01615; 3-hydroxyacyl-CoA dehydrogenase / enoyl-CoA hydratase / 3-hydroxybutyryl-CoA epimerase / enoyl-CoA isomerase: KPNJ1_05254.
  (S)-3-Hydroxyisobutyrate <=> (S)-Methylmalonate semialdehyde. (S)-3-Hydroxyisobutyrate + NAD+ <=> (S)-Methylmalonate semialdehyde + NADH + H+ (R05066, EC 1.1.1.31). Catalysed by 3-hydroxyisobutyrate dehydrogenase: KPNJ1_02799.
  (S)-Methylmalonate semialdehyde <=> Propanoyl-CoA. (S)-Methylmalonate semialdehyde + CoA + NAD+ <=> Propanoyl-CoA + CO2 + NADH + H+ (R00935, EC 1.2.1.27). Catalysed by malonate-semialdehyde dehydrogenase (acetylating) / methylmalonate-semialdehyde dehydrogenase: KPNJ1_04943.
  (S)-Methylmalonate semialdehyde <=> L-3-Aminoisobutanoate. L-3-Aminoisobutanoate + 2-Oxoglutarate <=> (S)-Methylmalonate semialdehyde + L-Glutamate (R04188, EC 2.6.1.22). Catalysed by 4-aminobutyrate aminotransferase / (S)-3-amino-2-methylpropionate transaminase / 5-aminovalerate transaminase: KPNJ1_04466.
  (9Z,12Z,15Z)-Octadecatrienoic acid <=> Phosphatidylcholine. Phosphatidylcholine + H2O <=> 1-Acyl-sn-glycero-3-phosphocholine + (9Z,12Z,15Z)-Octadecatrienoic acid (R07859, EC 3.1.1.4). Catalysed by phospholipase A1/A2: KPNJ1_05280.
  (9Z,12Z,15Z)-Octadecatrienoic acid <=> Phosphatidylcholine. Phosphatidylcholine + H2O <=> 2-Acyl-sn-glycero-3-phosphocholine + (9Z,12Z,15Z)-Octadecatrienoic acid (R07860, EC 3.1.1.32). Catalysed by phospholipase A1/A2: KPNJ1_05280.
  D-Phenylalanine <=> Phenylpyruvate. D-Phenylalanine + H2O + Quinone <=> Phenylpyruvate + Ammonia + Hydroquinone (R01374, EC 1.4.5.1). Catalysed by D-amino-acid dehydrogenase: KPNJ1_02119, KPNJ1_02280.
  Phenylacetic acid <=> Phenylacetaldehyde. Phenylacetaldehyde + NAD+ + H2O <=> Phenylacetic acid + NADH + H+ (R02536, EC 1.2.1.39). Catalysed by phenylacetaldehyde dehydrogenase: KPNJ1_03034, KPNJ1_04064.
  L-Phenylalanine <=> N-Acetyl-L-phenylalanine. Acetyl-CoA + L-Phenylalanine <=> CoA + N-Acetyl-L-phenylalanine (R00693, EC 2.3.1.53). Catalysed by L-phenylalanine/L-methionine N-acetyltransferase: KPNJ1_00323.
  L-Phenylalanine <=> 2-Phenylacetamide. L-Phenylalanine + Oxygen <=> 2-Phenylacetamide + CO2 (R00698, EC 1.11.1.21). Catalysed by catalase-peroxidase: KPNJ1_02663.
  4-Hydroxyphenylacetaldehyde <=> 4-Hydroxyphenylacetate. 4-Hydroxyphenylacetaldehyde + NAD+ + H2O <=> 4-Hydroxyphenylacetate + NADH + H+ (R02695, EC 1.2.1.39). Catalysed by phenylacetaldehyde dehydrogenase: KPNJ1_03034, KPNJ1_04064.
  4-Hydroxyphenylacetate <=> 3,4-Dihydroxyphenylacetate. 4-Hydroxyphenylacetate + Oxygen + NADH + H+ <=> 3,4-Dihydroxyphenylacetate + NAD+ + H2O (R02698, EC 1.14.14.9). Catalysed by 4-hydroxyphenylacetate 3-monooxygenase: KPNJ1_04832; flavin reductase (NADH): KPNJ1_04833.
  Mandelonitrile <=> Prunasin. Prunasin + H2O <=> Mandelonitrile + D-Glucose (R02558, EC 3.2.1.21). Catalysed by beta-glucosidase: KPNJ1_01790.
  Prunasin <=> Amygdalin. Prunasin + D-Glucose <=> Amygdalin + H2O (R02985, EC 3.2.1.21). Catalysed by beta-glucosidase: KPNJ1_01790.
  Quercetin <=> Isoquercitrin. Isoquercitrin + H2O <=> Quercetin + beta-D-Glucose (R13065, EC 3.2.1.21). Catalysed by beta-glucosidase: KPNJ1_01790.
  4-Coumaryl alcohol <=> p-Hydroxyphenyl lignin (R04007, EC 1.11.1.21). Catalysed by catalase-peroxidase: KPNJ1_02663.
  Coniferyl alcohol <=> Guaiacyl lignin (R02596, EC 1.11.1.21). Catalysed by catalase-peroxidase: KPNJ1_02663.
  Sinapyl alcohol <=> Syringyl lignin (R03919, EC 1.11.1.21). Catalysed by catalase-peroxidase: KPNJ1_02663.
  Itaconate <=> Itaconyl-CoA. ATP + Itaconate + CoA <=> ADP + Orthophosphate + Itaconyl-CoA (R02404, EC 6.2.1.5). Catalysed by succinyl-CoA synthetase alpha subunit: KPNJ1_03845; succinyl-CoA synthetase beta subunit: KPNJ1_03846.
  Glycerone phosphate <=> Methylglyoxal. Glycerone phosphate <=> Methylglyoxal + Orthophosphate (R01016, EC 4.2.3.3). Catalysed by methylglyoxal synthase: KPNJ1_03532.
  2-Deoxy-5-keto-D-gluconic acid 6-phosphate <=> 2-Deoxy-5-keto-D-gluconic acid. 2-Deoxy-5-keto-D-gluconic acid + ATP <=> 2-Deoxy-5-keto-D-gluconic acid 6-phosphate + ADP (R05661, EC 2.7.1.92). Catalysed by 5-dehydro-2-deoxygluconokinase: KPNJ1_04933.
  D-Ribulose 5-phosphate <=> D-Ribulose. ATP + D-Ribulose <=> ADP + D-Ribulose 5-phosphate (R01526, EC 2.7.1.16, 2.7.1.47). Catalysed by L-ribulokinase: KPNJ1_04679; D-ribulokinase: KPNJ1_01812.
  D-Ribulose <=> Ribitol. Ribitol + NAD+ <=> D-Ribulose + NADH + H+ (R01895, EC 1.1.1.56). Catalysed by ribitol 2-dehydrogenase: KPNJ1_01813.
  GTP <=> GMP. GTP + H2O <=> GMP + Diphosphate (R00426, EC 3.6.1.9). Catalysed by nucleoside triphosphate diphosphatase: KPNJ1_01115.
  GTP <=> Guanosine 3'-diphosphate 5'-triphosphate. ATP + GTP <=> AMP + Guanosine 3'-diphosphate 5'-triphosphate (R00429, EC 2.7.6.5). Catalysed by GTP pyrophosphokinase: KPNJ1_01114; GTP diphosphokinase / guanosine-3',5'-bis(diphosphate) 3'-diphosphatase: KPNJ1_00116.
  Guanosine 3'-diphosphate 5'-triphosphate <=> Guanosine 3',5'-bis(diphosphate). Guanosine 3'-diphosphate 5'-triphosphate + H2O <=> Guanosine 3',5'-bis(diphosphate) + Orthophosphate (R03409, EC 3.6.1.11, 3.6.1.40). Catalysed by exopolyphosphatase / guanosine-5'-triphosphate,3'-diphosphate pyrophosphatase: KPNJ1_01506, KPNJ1_05313.
  Guanosine 3',5'-bis(diphosphate) <=> GDP. Guanosine 3',5'-bis(diphosphate) + H2O <=> GDP + Diphosphate (R00336, EC 3.1.7.2). Catalysed by GTP diphosphokinase / guanosine-3',5'-bis(diphosphate) 3'-diphosphatase: KPNJ1_00116.
  GDP <=> GTP. GTP + Pyruvate <=> GDP + Phosphoenolpyruvate (R00430, EC 2.7.1.40). Catalysed by pyruvate kinase: KPNJ1_02051, KPNJ1_02327.
  GTP <=> 3',5'-Cyclic GMP. GTP <=> 3',5'-Cyclic GMP + Diphosphate (R00434, EC 4.6.1.1). Catalysed by adenylate cyclase, class 1: KPNJ1_05291.
  GMP <=> Guanosine. ATP + Guanosine <=> ADP + GMP (R01228, EC 2.7.1.73). Catalysed by inosine kinase: KPNJ1_04230.
  Guanine <=> GMP. GMP + Diphosphate <=> Guanine + 5-Phospho-alpha-D-ribose 1-diphosphate (R01229, EC 2.4.2.22, 2.4.2.8). Catalysed by hypoxanthine phosphoribosyltransferase: KPNJ1_04591; xanthine phosphoribosyltransferase: KPNJ1_04471.
  Xanthine <=> Xanthosine 5'-phosphate. Xanthosine 5'-phosphate + Diphosphate <=> Xanthine + 5-Phospho-alpha-D-ribose 1-diphosphate (R02142, EC 2.4.2.22, 2.4.2.8). Catalysed by hypoxanthine phosphoribosyltransferase: KPNJ1_04591; xanthine phosphoribosyltransferase: KPNJ1_04471.
  Xanthosine 5'-phosphate <=> Xanthosine. Xanthosine 5'-phosphate + H2O <=> Xanthosine + Orthophosphate (R02719, EC 3.1.3.5). Catalysed by 5'-nucleotidase: KPNJ1_03888; 5'/3'-nucleotidase: KPNJ1_01136; 5'-nucleotidase / UDP-sugar diphosphatase: KPNJ1_04226.
  Xanthosine <=> Xanthine. Xanthosine + Orthophosphate <=> Xanthine + alpha-D-Ribose 1-phosphate (R02297, EC 2.4.2.1). Catalysed by purine-nucleoside phosphorylase: KPNJ1_04765; purine/pyrimidine-nucleoside phosphorylase: KPNJ1_04365.
  dGTP <=> dGMP. dGTP + H2O <=> dGMP + Diphosphate (R01855, EC 3.6.1.-). Catalysed by XTP/dITP diphosphohydrolase: KPNJ1_00840.
  dGTP <=> Deoxyguanosine. dGTP + H2O <=> Deoxyguanosine + Triphosphate (R01856, EC 3.1.5.1). Catalysed by dGTPase: KPNJ1_04545.
  Deoxyguanosine <=> dGMP. dGMP + H2O <=> Deoxyguanosine + Orthophosphate (R01968, EC 3.1.3.5, 3.1.3.89). Catalysed by 5'-nucleotidase: KPNJ1_03888; 5'/3'-nucleotidase: KPNJ1_01136; 5'-deoxynucleotidase: KPNJ1_01660; 5'-nucleotidase / UDP-sugar diphosphatase: KPNJ1_04226.
  Deoxyguanosine <=> Guanine. Deoxyguanosine + Orthophosphate <=> Guanine + 2-Deoxy-D-ribose 1-phosphate (R01969, EC 2.4.2.1). Catalysed by purine-nucleoside phosphorylase: KPNJ1_04765.
  GTP <=> dGTP. GTP + Formate <=> dGTP + CO2 + H2O (R11633, EC 1.1.98.6). Catalysed by ribonucleoside-triphosphate reductase (formate): KPNJ1_04977.
  Dihydrofolate <=> Folate. Dihydrofolate + NAD+ <=> Folate + NADH + H+ (R02235, EC 1.5.1.3). Catalysed by dihydrofolate reductase: KPNJ1_04697; dihydrofolate reductase (trimethoprim resistance protein): KPNJ1_05734.
  Folate <=> Tetrahydrofolate. Tetrahydrofolate + 2 NAD+ <=> Folate + 2 NADH + 2 H+ (R00937, EC 1.5.1.3). Catalysed by dihydrofolate reductase: KPNJ1_04697; dihydrofolate reductase (trimethoprim resistance protein): KPNJ1_05734.
  Tetrahydrofolate <=> 10-Formyltetrahydrofolate. 10-Formyltetrahydrofolate + H2O <=> Formate + Tetrahydrofolate (R00944, EC 3.5.1.10). Catalysed by formyltetrahydrofolate deformylase: KPNJ1_02240.
  Folinic acid <=> 5,10-Methenyltetrahydrofolate. ATP + Folinic acid + H+ <=> ADP + Orthophosphate + 5,10-Methenyltetrahydrofolate (R02301, EC 6.3.3.2). Catalysed by 5-formyltetrahydrofolate cyclo-ligase: KPNJ1_00889.
  Tetrahydrofolate <=> 10-Formyltetrahydrofolate. L-Methionyl-tRNA + 10-Formyltetrahydrofolate <=> Tetrahydrofolate + N-Formylmethionyl-tRNA (R03940, EC 2.1.2.9). Catalysed by methionyl-tRNA formyltransferase: KPNJ1_00451.
  Tetrahydrofolate <=> 5,10-Methenyltetrahydrofolate. 5'-Phosphoribosylglycinamide + 5,10-Methenyltetrahydrofolate + H2O <=> 5'-Phosphoribosyl-N-formylglycinamide + Tetrahydrofolate (R04326, EC 2.1.2.2). Catalysed by phosphoribosylglycinamide formyltransferase 1: KPNJ1_01508.
  Folate <=> Tetrahydrofolate. Tetrahydrofolate + 2 NADP+ <=> Folate + 2 NADPH + 2 H+ (R00940, EC 1.5.1.3). Catalysed by dihydrofolate reductase: KPNJ1_04697; dihydrofolate reductase (trimethoprim resistance protein): KPNJ1_05734.
  Dihydrofolate <=> Folate. Dihydrofolate + NADP+ <=> Folate + NADPH + H+ (R02236, EC 1.5.1.3). Catalysed by dihydrofolate reductase: KPNJ1_04697; dihydrofolate reductase (trimethoprim resistance protein): KPNJ1_05734.
  Thiosulfate <=> Sulfite. Thiosulfate + Cyanide ion <=> Sulfite + Thiocyanate (R01931, EC 2.8.1.1). Catalysed by thiosulfate/3-mercaptopyruvate sulfurtransferase: KPNJ1_01430; thiosulfate sulfurtransferase: KPNJ1_00341.
  P1,P4-Bis(5'-adenosyl)tetraphosphate <=> ADP. P1,P4-Bis(5'-adenosyl)tetraphosphate + H2O <=> 2 ADP (R00125, EC 3.6.1.41). Catalysed by bis(5'-nucleosyl)-tetraphosphatase (symmetrical): KPNJ1_04696.
  AMP <=> Adenine. AMP + H2O <=> Adenine + D-Ribose 5-phosphate (R00182, EC 3.2.2.4). Catalysed by AMP nucleosidase: KPNJ1_01968; pyrimidine/purine-5'-nucleotide nucleosidase: KPNJ1_01099.
  Adenosine <=> Adenine. Adenosine + Orthophosphate <=> Adenine + alpha-D-Ribose 1-phosphate (R01561, EC 2.4.2.1). Catalysed by purine-nucleoside phosphorylase: KPNJ1_04765; purine-nucleoside/S-methyl-5'-thioadenosine phosphorylase / adenosine deaminase: KPNJ1_01365, KPNJ1_02347; purine/pyrimidine-nucleoside phosphorylase: KPNJ1_04365.
  AMP <=> Adenine. AMP + Diphosphate <=> Adenine + 5-Phospho-alpha-D-ribose 1-diphosphate (R00190, EC 2.4.2.7). Catalysed by adenine phosphoribosyltransferase: KPNJ1_04238.
  ATP <=> AMP. ATP + H2O <=> AMP + Diphosphate (R00087, EC 3.6.1.9). Catalysed by nucleoside triphosphate diphosphatase: KPNJ1_01115.
  ATP <=> 3',5'-Cyclic AMP. ATP <=> 3',5'-Cyclic AMP + Diphosphate (R00089, EC 4.6.1.1). Catalysed by adenylate cyclase, class 1: KPNJ1_05291.
  3',5'-Cyclic AMP <=> AMP. 3',5'-Cyclic AMP + H2O <=> AMP (R00191, EC 3.1.4.53). Catalysed by 3',5'-cyclic-AMP phosphodiesterase: KPNJ1_00722, KPNJ1_04926.
  dATP <=> dADP. dATP + Pyruvate <=> dADP + Phosphoenolpyruvate (R01138, EC 2.7.1.40). Catalysed by pyruvate kinase: KPNJ1_02051, KPNJ1_02327.
  dADP <=> dAMP. ATP + dAMP <=> ADP + dADP (R01547, EC 2.7.4.3). Catalysed by adenylate kinase: KPNJ1_04232.
  dAMP <=> Deoxyadenosine. dAMP + H2O <=> Deoxyadenosine + Orthophosphate (R02088, EC 3.1.3.5, 3.1.3.89). Catalysed by 5'-nucleotidase: KPNJ1_03888; 5'/3'-nucleotidase: KPNJ1_01136; 5'-deoxynucleotidase: KPNJ1_01660; 5'-nucleotidase / UDP-sugar diphosphatase: KPNJ1_04226.
  Deoxyadenosine <=> Deoxyinosine. Deoxyadenosine + H2O <=> Deoxyinosine + Ammonia (R02556, EC 3.5.4.4). Catalysed by adenosine deaminase: KPNJ1_02511.
  Deoxyadenosine <=> Adenine. Deoxyadenosine + Orthophosphate <=> Adenine + 2-Deoxy-D-ribose 1-phosphate (R02557, EC 2.4.2.1). Catalysed by purine-nucleoside phosphorylase: KPNJ1_04765.
  ATP <=> dATP. ATP + Formate <=> dATP + CO2 + H2O (R11634, EC 1.1.98.6). Catalysed by ribonucleoside-triphosphate reductase (formate): KPNJ1_04977.
  Methanesulfonic acid <=> Sulfite. Methanesulfonic acid + Reduced FMN + Oxygen <=> FMN + Sulfite + H2O + Formaldehyde (R10206, EC 1.14.14.34, 1.14.14.5). Catalysed by FMN reductase: KPNJ1_03552; alkanesulfonate monooxygenase: KPNJ1_01086, KPNJ1_02351, KPNJ1_03554.
  Dimethyl sulfide <=> Dimethyl sulfoxide. Dimethyl sulfide + Menaquinone + H2O <=> Dimethyl sulfoxide + Menaquinol (R09501, EC 1.8.5.3). Catalysed by anaerobic dimethyl sulfoxide reductase subunit A: KPNJ1_03597; anaerobic dimethyl sulfoxide reductase subunit B: KPNJ1_02896, KPNJ1_03596; anaerobic dimethyl sulfoxide reductase subunit C: KPNJ1_03595.
  L-Methionine <=> L-Methionine S-oxide. L-Methionine + Thioredoxin disulfide + H2O <=> L-Methionine S-oxide + Thioredoxin (R02025, EC 1.8.4.14). Catalysed by L-methionine (R)-S-oxide reductase: KPNJ1_02074.
  Cob(I)yrinate a,c diamide <=> Adenosyl cobyrinate a,c diamide. Cob(I)yrinate a,c diamide + ATP <=> Adenosyl cobyrinate a,c diamide + Triphosphate (R05220, EC 2.5.1.17). Catalysed by cob(I)alamin adenosyltransferase: KPNJ1_00669; cob(I)alamin adenosyltransferase: KPNJ1_03238.
  1-(5'-Phosphoribosyl)-5-amino-4-imidazolecarboxamide <=> 5-Amino-4-imidazolecarboxyamide. 1-(5'-Phosphoribosyl)-5-amino-4-imidazolecarboxamide + Diphosphate <=> 5-Amino-4-imidazolecarboxyamide + 5-Phospho-alpha-D-ribose 1-diphosphate (R04378, EC 2.4.2.7). Catalysed by adenine phosphoribosyltransferase: KPNJ1_04238.
  IMP <=> Inosine. ATP + Inosine <=> ADP + IMP (R01131, EC 2.7.1.73). Catalysed by inosine kinase: KPNJ1_04230.
  Hypoxanthine <=> Adenine. Adenine + H2O <=> Hypoxanthine + Ammonia (R01244, EC 3.5.4.2). Catalysed by adenine deaminase: KPNJ1_01805.
  Hypoxanthine <=> Deoxyinosine. Deoxyinosine + Orthophosphate <=> Hypoxanthine + 2-Deoxy-D-ribose 1-phosphate (R02748, EC 2.4.2.1). Catalysed by purine-nucleoside phosphorylase: KPNJ1_04765.
  IMP <=> Hypoxanthine. IMP + Diphosphate <=> Hypoxanthine + 5-Phospho-alpha-D-ribose 1-diphosphate (R01132, EC 2.4.2.8). Catalysed by hypoxanthine phosphoribosyltransferase: KPNJ1_04591.
  IMP <=> GMP. IMP + Ammonia + NADP+ <=> GMP + NADPH + H+ (R01134, EC 1.7.1.7). Catalysed by GMP reductase: KPNJ1_04626.
  Dimethylallyl diphosphate <=> tRNA containing 6-isopentenyladenosine. Dimethylallyl diphosphate + tRNA adenine <=> Diphosphate + tRNA containing 6-isopentenyladenosine (R01122, EC 2.5.1.75). Catalysed by tRNA dimethylallyltransferase: KPNJ1_05062.
  3-Methyl-2-oxobutanoic acid <=> L-Valine. L-Valine + Pyruvate <=> 3-Methyl-2-oxobutanoic acid + L-Alanine (R01215, EC 2.6.1.66). Catalysed by valine--pyruvate aminotransferase: KPNJ1_00185; alanine-synthesizing transaminase: KPNJ1_01661.
  2-Oxobutanoate <=> Propanoyl-CoA. 2-Oxobutanoate + CoA <=> Propanoyl-CoA + Formate (R06987, EC 2.3.1.54). Catalysed by formate C-acetyltransferase: KPNJ1_02141, KPNJ1_03592.
  alpha-D-Glucose <=> D-Fructose (R00878, EC 5.3.1.5). Catalysed by xylose isomerase: KPNJ1_00193, KPNJ1_04895.
  D-Fructose <=> D-Fructose 6-phosphate. ATP + D-Fructose <=> ADP + D-Fructose 6-phosphate (R00760, EC 2.7.1.4). Catalysed by fructokinase: KPNJ1_01168, KPNJ1_04093, KPNJ1_04363.
  D-Fructose 1-phosphate <=> Glycerone phosphate. D-Fructose 1-phosphate <=> Glycerone phosphate + D-Glyceraldehyde (R02568, EC 4.1.2.13). Catalysed by fructose-bisphosphate aldolase, class II: KPNJ1_00881, KPNJ1_04349, KPNJ1_05402; fructose-bisphosphate aldolase, class I: KPNJ1_01810.
  D-Fructose 1-phosphate <=> D-Fructose 1,6-bisphosphate. ATP + D-Fructose 1-phosphate <=> ADP + D-Fructose 1,6-bisphosphate (R13203, EC 2.7.1.56). Catalysed by 1-phosphofructokinase: KPNJ1_01756.
  D-Mannose <=> D-Mannose 6-phosphate. Protein N(pi)-phospho-L-histidine + D-Mannose <=> Protein histidine + D-Mannose 6-phosphate (R02630, EC 2.7.1.191). Catalysed by mannose PTS system EIIA component: KPNJ1_04034; mannose PTS system EIIAB component: KPNJ1_02094; mannose PTS system EIIC component: KPNJ1_02093; mannose PTS system EIID component: KPNJ1_02092.
  D-Fructose <=> D-Fructose 1-phosphate. Protein N(pi)-phospho-L-histidine + D-Fructose <=> Protein histidine + D-Fructose 1-phosphate (R03232, EC 2.7.1.202). Catalysed by fructose PTS system EIIA component: KPNJ1_02752; fructose PTS system EIIBC or EIIC component: KPNJ1_00607, KPNJ1_01757.
  alpha-D-Glucose <=> beta-D-Glucose (R01602, EC 5.1.3.3). Catalysed by aldose 1-epimerase: KPNJ1_03823.
  beta-D-Glucose <=> beta-D-Glucose 6-phosphate. ATP + beta-D-Glucose <=> ADP + beta-D-Glucose 6-phosphate (R01600, EC 2.7.1.2). Catalysed by glucokinase: KPNJ1_01597.
  alpha-D-Glucose 6-phosphate <=> alpha-D-Glucose. Protein N(pi)-phospho-L-histidine + D-Glucose <=> Protein histidine + alpha-D-Glucose 6-phosphate (R02738, EC 2.7.1.199). Catalysed by sugar PTS system EIIA component: KPNJ1_01573; glucose PTS system EIICB or EIICBA component: KPNJ1_03427; maltose/glucose PTS system EIICB component: KPNJ1_02978.
  CTP <=> CMP. CTP + H2O <=> CMP + Diphosphate (R00515, EC 3.6.1.65, 3.6.1.9, 3.6.1.-). Catalysed by nucleoside triphosphate diphosphatase: KPNJ1_01115; nucleoside triphosphate pyrophosphatase: KPNJ1_00503; (d)CTP diphosphatase: KPNJ1_03298.
  CMP <=> Cytosine. CMP + H2O <=> Cytosine + D-Ribose 5-phosphate (R00510, EC 3.2.2.10). Catalysed by pyrimidine/purine-5'-nucleotide nucleosidase: KPNJ1_01099.
  CMP <=> Cytidine. CMP + H2O <=> Cytidine + Orthophosphate (R00511, EC 3.1.3.5, 3.1.3.-). Catalysed by 5'-nucleotidase: KPNJ1_03888; 5'/3'-nucleotidase: KPNJ1_01136; pyrimidine 5'-nucleotidase: KPNJ1_04775; 5'-nucleotidase / UDP-sugar diphosphatase: KPNJ1_04226.
  Cytidine <=> Uridine. Cytidine + H2O <=> Uridine + Ammonia (R01878, EC 3.5.4.5). Catalysed by cytidine deaminase: KPNJ1_01773.
  Uridine <=> Uracil. Uridine + H2O <=> Uracil + D-Ribose (R01080, EC 3.2.2.3, 3.2.2.8). Catalysed by pyrimidine-specific ribonucleoside hydrolase: KPNJ1_02566; non-specific riboncleoside hydrolase: KPNJ1_04720.
  Uracil <=> Cytosine. Cytosine + H2O <=> Uracil + Ammonia (R00974, EC 3.5.4.1). Catalysed by cytosine/creatinine deaminase: KPNJ1_00386, KPNJ1_02431, KPNJ1_03949.
  Cytidine <=> Cytosine. Cytidine + H2O <=> Cytosine + D-Ribose (R02137, EC 3.2.2.8). Catalysed by pyrimidine-specific ribonucleoside hydrolase: KPNJ1_02566; non-specific riboncleoside hydrolase: KPNJ1_04720.
  Cytidine <=> Cytosine. Cytidine + Orthophosphate <=> Cytosine + alpha-D-Ribose 1-phosphate (R02296, EC 2.4.2.2). Catalysed by purine/pyrimidine-nucleoside phosphorylase: KPNJ1_04365.
  CMP <=> Cytidine. ATP + Cytidine <=> ADP + CMP (R00513, EC 2.7.1.48). Catalysed by uridine kinase: KPNJ1_01845.
  CMP <=> Cytidine. UTP + Cytidine <=> UDP + CMP (R00516). Catalysed by uridine kinase: KPNJ1_01845.
  CMP <=> Cytidine. GTP + Cytidine <=> GDP + CMP (R00517, EC 2.7.1.48). Catalysed by uridine kinase: KPNJ1_01845.
  CMP <=> Cytidine. dATP + Cytidine <=> dADP + CMP (R01548). Catalysed by uridine kinase: KPNJ1_01845.
  CMP <=> Cytidine. dGTP + Cytidine <=> dGDP + CMP (R02091). Catalysed by uridine kinase: KPNJ1_01845.
  CMP <=> Cytidine. dCTP + Cytidine <=> dCDP + CMP (R02371). Catalysed by uridine kinase: KPNJ1_01845.
  CMP <=> Cytidine. dUTP + Cytidine <=> dUDP + CMP (R02372). Catalysed by uridine kinase: KPNJ1_01845.
  CDP <=> CMP. ATP + CMP <=> ADP + CDP (R00512, EC 2.7.4.25). Catalysed by CMP/dCMP kinase: KPNJ1_03586.
  dCTP <=> dCMP. dCTP + H2O <=> dCMP + Diphosphate (R01668, EC 3.6.1.65). Catalysed by (d)CTP diphosphatase: KPNJ1_03298.
  dCTP <=> dUTP. dCTP + H2O <=> dUTP + Ammonia (R02325, EC 3.5.4.13). Catalysed by dCTP deaminase: KPNJ1_01846.
  dUDP <=> dUMP. ATP + dUMP <=> ADP + dUDP (R02098, EC 2.7.4.9). Catalysed by dTMP kinase: KPNJ1_03430.
  dUTP <=> UTP. UTP + Formate <=> dUTP + CO2 + H2O (R11635, EC 1.1.98.6). Catalysed by ribonucleoside-triphosphate reductase (formate): KPNJ1_04977.
  CTP <=> dCTP. CTP + Formate <=> dCTP + CO2 + H2O (R11636, EC 1.1.98.6). Catalysed by ribonucleoside-triphosphate reductase (formate): KPNJ1_04977.
  Glutaconyl-1-CoA <=> Crotonoyl-CoA. Glutaconyl-1-CoA <=> Crotonoyl-CoA + CO2 (R03028, EC 1.3.8.6, 7.2.4.5). Catalysed by carboxybiotin decarboxylase: KPNJ1_04714.
  Cadaverine <=> 5-Aminopentanal. Cadaverine + H2O + Oxygen <=> 5-Aminopentanal + Ammonia + Hydrogen peroxide (R06740, EC 1.4.3.21). Catalysed by primary-amine oxidase: KPNJ1_03031.
  D-Serine <=> Pyruvate. D-Serine <=> Pyruvate + Ammonia (R00221, EC 4.3.1.18). Catalysed by D-serine dehydratase: KPNJ1_00025, KPNJ1_04818.
  L-Serine <=> Dehydroalanine. L-Serine <=> Dehydroalanine + H2O (R00590, EC 4.3.1.17). Catalysed by L-serine dehydratase: KPNJ1_01096, KPNJ1_02097.
  L-Serine <=> L-Cysteine. L-Serine + Hydrogen sulfide <=> L-Cysteine + H2O (R00891, EC 4.2.1.22). Catalysed by cystathionine beta-synthase: KPNJ1_00760.
  L-Serine <=> 5,10-Methylenetetrahydromethanopterin. L-Serine + 5,6,7,8-Tetrahydromethanopterin <=> 5,10-Methylenetetrahydromethanopterin + Glycine + H2O (R09099, EC 2.1.2.1). Catalysed by glycine hydroxymethyltransferase: KPNJ1_01405.
  D-Glycerate <=> 2-Hydroxy-3-oxopropanoate. D-Glycerate + NAD+ <=> 2-Hydroxy-3-oxopropanoate + NADH + H+ (R01745, EC 1.1.1.60). Catalysed by 2-hydroxy-3-oxopropionate reductase: KPNJ1_00616.
  D-Glycerate <=> 2-Hydroxy-3-oxopropanoate. D-Glycerate + NADP+ <=> 2-Hydroxy-3-oxopropanoate + NADPH + H+ (R01747, EC 1.1.1.60). Catalysed by 2-hydroxy-3-oxopropionate reductase: KPNJ1_00616.
  Chitin <=> N-Acetyl-D-glucosamine. Chitin + H2O <=> N-Acetyl-D-glucosamine + Chitin (R01206, EC 3.2.1.14). Catalysed by chitinase: KPNJ1_03319.
  Chitin <=> Chitobiose. Chitin + H2O <=> Chitobiose + Chitin (R02334, EC 3.2.1.14). Catalysed by chitinase: KPNJ1_03319.
  Chitobiose <=> N-Acetyl-D-glucosamine. Chitobiose + H2O <=> 2 N-Acetyl-D-glucosamine (R00022, EC 3.2.1.52). Catalysed by beta-N-acetylhexosaminidase: KPNJ1_03422.
  Uroporphyrinogen I <=> Coproporphyrinogen I. Uroporphyrinogen I <=> Coproporphyrinogen I + 4 CO2 (R04972, EC 4.1.1.37). Catalysed by uroporphyrinogen decarboxylase: KPNJ1_05218.
  Heme <=> Heme O. Heme + H2O + trans,trans-Farnesyl diphosphate <=> Heme O + Diphosphate (R07411, EC 2.5.1.141). Catalysed by heme o synthase: KPNJ1_04303.
  Hydroxyproline <=> L-1-Pyrroline-3-hydroxy-5-carboxylate. Hydroxyproline + NAD+ <=> L-1-Pyrroline-3-hydroxy-5-carboxylate + NADH + H+ (R03291, EC 1.5.1.2). Catalysed by pyrroline-5-carboxylate reductase: KPNJ1_04372.
  Hydroxyproline <=> L-1-Pyrroline-3-hydroxy-5-carboxylate. Hydroxyproline + NADP+ <=> L-1-Pyrroline-3-hydroxy-5-carboxylate + NADPH + H+ (R03293, EC 1.5.1.2). Catalysed by pyrroline-5-carboxylate reductase: KPNJ1_04372.
  alpha-D-Ribose 1-phosphate <=> D-Ribose 5-phosphate (R01057, EC 5.4.2.2, 5.4.2.7). Catalysed by phosphoglucomutase: KPNJ1_03873; phosphopentomutase: KPNJ1_04766.
  UMP <=> UTP. UTP + H2O <=> UMP + Diphosphate (R00662, EC 3.6.1.9, 3.6.1.-). Catalysed by nucleoside triphosphate diphosphatase: KPNJ1_01115; nucleoside triphosphate pyrophosphatase: KPNJ1_00503; UTP pyrophosphatase: KPNJ1_00645.
  UMP <=> Uridine. UMP + H2O <=> Uridine + Orthophosphate (R00963, EC 3.1.3.5, 3.1.3.-). Catalysed by 5'-nucleotidase: KPNJ1_03888; 5'/3'-nucleotidase: KPNJ1_01136; pyrimidine 5'-nucleotidase: KPNJ1_04775; 5'-nucleotidase / UDP-sugar diphosphatase: KPNJ1_04226.
  UMP <=> Uracil. UMP + Diphosphate <=> Uracil + 5-Phospho-alpha-D-ribose 1-diphosphate (R00966, EC 2.4.2.9). Catalysed by uracil phosphoribosyltransferase: KPNJ1_01512.
  UMP <=> Uridine. UTP + Uridine <=> UDP + UMP (R00967). Catalysed by uridine kinase: KPNJ1_01845.
  UMP <=> Uridine. GTP + Uridine <=> GDP + UMP (R00968, EC 2.7.1.48). Catalysed by uridine kinase: KPNJ1_01845.
  UMP <=> Uridine. ITP + Uridine <=> IDP + UMP (R00970). Catalysed by uridine kinase: KPNJ1_01845.
  UMP <=> Uridine. dGTP + Uridine <=> dGDP + UMP (R01880). Catalysed by uridine kinase: KPNJ1_01845.
  UMP <=> Uridine. dTTP + Uridine <=> dTDP + UMP (R02097). Catalysed by uridine kinase: KPNJ1_01845.
  UMP <=> Uridine. dCTP + Uridine <=> dCDP + UMP (R02327). Catalysed by uridine kinase: KPNJ1_01845.
  UMP <=> Uridine. dUTP + Uridine <=> dUDP + UMP (R02332). Catalysed by uridine kinase: KPNJ1_01845.
  UMP <=> Uracil. UMP + H2O <=> Uracil + D-Ribose 5-phosphate (R12955, EC 3.2.2.10). Catalysed by pyrimidine/purine-5'-nucleotide nucleosidase: KPNJ1_01099.
  Riboflavin <=> FMN. FMN + H2O <=> Riboflavin + Orthophosphate (R00548, EC 3.1.3.102, 3.1.3.2). Catalysed by 4-phytase / acid phosphatase: KPNJ1_03953; acid phosphatase (class B): KPNJ1_05147; acid phosphatase (class A): KPNJ1_03303; FMN hydrolase / 5-amino-6-(5-phospho-D-ribitylamino)uracil phosphatase: KPNJ1_03699; FMN hydrolase / 5-amino-6-(5-phospho-D-ribitylamino)uracil phosphatase: KPNJ1_05285.
  Thiamin diphosphate <=> Thiamin monophosphate. Thiamin diphosphate + H2O <=> Thiamin monophosphate + Orthophosphate (R00615, EC 3.6.1.-). Catalysed by ribosome biogenesis GTPase / thiamine phosphate phosphatase: KPNJ1_05071.
  Thiamin diphosphate <=> Thiamin triphosphate. Thiamin diphosphate + ADP <=> Thiamin triphosphate + AMP (R11319, EC 2.7.4.3). Catalysed by adenylate kinase: KPNJ1_04232.
  Inositol 1-phosphate <=> myo-Inositol. Inositol 1-phosphate + H2O <=> myo-Inositol + Orthophosphate (R01185, EC 3.1.3.25). Catalysed by myo-inositol-1(or 4)-monophosphatase: KPNJ1_01417, KPNJ1_03951, KPNJ1_05132.
  myo-Inositol <=> 2,4,6/3,5-Pentahydroxycyclohexanone. myo-Inositol + NAD+ <=> 2,4,6/3,5-Pentahydroxycyclohexanone + NADH + H+ (R01183, EC 1.1.1.18). Catalysed by myo-inositol 2-dehydrogenase / D-chiro-inositol 1-dehydrogenase: KPNJ1_04105, KPNJ1_04931.
